Aminobenzoate degradation - Tolypothrix sp. PCC 7712
KEGG pathway toz00627
Organism: Tolypothrix sp. PCC 7712 (Prokaryotes > Bacteria > Cyanobacteriota > Tolypothrix)
Projected from a reference pathway through KEGG orthologs, so not all of it need apply to this organism.
Class: Metabolism > Xenobiotics biodegradation and metabolism

Reactions
  Benzoyl phosphate => Benzoate. Benzoyl phosphate + H2O <=> Benzoate + Orthophosphate (R01421, EC 3.6.1.7). Catalysed by acylphosphatase: HGR01_21915.
  4-Hydroxyphenylglyoxylate => 4-Hydroxybenzaldehyde. 4-Hydroxyphenylglyoxylate <=> 4-Hydroxybenzaldehyde + CO2 (R02672, EC 4.1.1.7). Catalysed by benzoylformate decarboxylase: HGR01_09225.
  alpha-Oxo-benzeneacetic acid => Benzaldehyde. alpha-Oxo-benzeneacetic acid <=> Benzaldehyde + CO2 (R01764, EC 4.1.1.7). Catalysed by benzoylformate decarboxylase: HGR01_09225.
  Phenol => 4-Hydroxybenzoate. 4-Hydroxybenzoate <=> Phenol + CO2 (R01238, EC 4.1.1.61). Catalysed by flavin prenyltransferase: HGR01_08635.
  Benzamide => Benzoate. Benzamide + H2O <=> Benzoate + Ammonia (R05590, EC 3.5.1.4). Catalysed by amidase: HGR01_28030.
